Gut microbiome atlas model msp_0946: Ascorbate and aldarate metabolism
Organism: Collinsella intestinalis (metagenomic species pangenome msp_0946)
3 reactions.
The model file names no subsystems; reactions are grouped by the subsystem or pathway that their identifiers have in BiGG, VMH, KEGG or MetaCyc, so a group may be only a fragment of its pathway.

1. 5-Dehydro-4-deoxy-D-glucarate tartronate-semialdehyde-lyase (rxn01990), EC 4.1.2.20
   5-Dehydro-4-deoxy-D-glucarate <=> Pyruvate + Tartronate semialdehyde  (cytosol)

2. rxn02346, EC 4.1.2.20
   Pyruvate + Tartronate semialdehyde <=> 2-Dehydro-3-deoxy-D-glucarate  (cytosol)

3. D-Glucuronolactone:NAD+ oxidoreductase (rxn02122), EC 1.2.1.3
   2 H2O + NAD + Glucurone => NADH + 3 H+ + D-Glucarate  (cytosol)